Plant polysaccharide degradation in Bifidobacterium longum subsp. infantis
Subsystem of Bifidobacterium longum infantis ATCC 15697 (SysBioengLab/iLR578), a genome-scale metabolic model of Bifidobacterium longum subsp. infantis. It holds 11 reactions and 5 genes.

- Arabinotriose + 2 H2O -> 3 L-arabinose in the extracellular. arabinotriose arabinosidase (EC 3.2.1.55), encoded by Blon_1989.
- 29 H2O + Chicory inulin, 30 monosaccharide units (29 fru, 1 glc) on average -> 29 D-Fructose + D-glucose in the cytoplasm. Inulin degradation by beta-2->1-fructanase, no gene assigned.
- 2 H2O + Kestose (2 fru, 1 glc inulin-type fructo-oligosaccharide) -> 2 D-Fructose + D-glucose in the extracellular. Beta-2-1 fructan degradation, extracellular (EC 3.2.1.65), no gene assigned.
- 4 H2O + Kestopentaose (4 fru, 1 glc inulin-type fructo-oligosaccharide) -> 4 D-Fructose + D-glucose in the extracellular. Beta-2-1 fructan degradation, extracellular (EC 3.2.1.65), no gene assigned.
- 3 H2O + Kestotetraose (3 fru, 1 glc inulin-type fructo-oligosaccharide) -> 3 D-Fructose + D-glucose in the extracellular. Beta-2-1 fructan degradation, extracellular (EC 3.2.1.65), no gene assigned.
- H2O + mannotriose (beta-1,4) <-> D-Galactose + Melibiose in the cytoplasm. Alpha-galactosidase (EC 3.2.1.22), encoded by Blon_2460.
- H2O + Stachyose <-> D-Galactose + Raffinose in the cytoplasm. a-galactosidase (stachyose) (EC 3.2.1.22), encoded by Blon_2460.
- H2O + Raffinose -> D-Galactose + Sucrose in the cytoplasm. Raffinose galactohydrolase (EC 3.2.1.22), encoded by Blon_2460.
- H2O + Sucrose -> D-Fructose + D-glucose in the cytoplasm. sucrose hydrolyzing enzyme (EC 3.2.1.26), encoded by Blon_2453.
- H2O + Raffinose -> D-Fructose + Melibiose in the cytoplasm. raffinose hydrolyzing enzyme (EC 3.2.1.26), encoded by Blon_2056 or Blon_0787.
- H2O + Melibiose -> D-Galactose + D-glucose in the cytoplasm. a-galactosidase (melibiose) (EC 3.2.1.22), encoded by Blon_2460.

Genes: Blon_1989, Blon_2460, Blon_2056, Blon_0787, Blon_2453